C_acetobutylicum (DriesClose/Validation-PaRMMoSaHN): jasmonic acid biosynthesis
Organism: an organism or community that the file does not name
20 reactions and 3 genes.

1. Succinyl-CoA:acetyl-CoA C-acyltransferase (rxn00598_c0), EC 2.3.1.9, 2.3.1.16
   CoA + 3-Oxoadipyl-CoA -> Acetyl-CoA + Succinyl-CoA  (cytosol)
   Genes: BCPNCO_14705 or BCPNCO_19510

2. acetyl-CoA:propanoyl-CoA 2-C-acetyltransferase (rxn00676_c0), EC 2.3.1.9, 2.3.1.16
   Acetyl-CoA + Propionyl-CoA <-> CoA + 2-Methylacetoacetyl-CoA  (cytosol)
   Genes: BCPNCO_14705 or BCPNCO_19510

3. butanoyl-CoA:acetyl-CoA C-butanoyltransferase (rxn00874_c0), EC 2.3.1.9, 2.3.1.16
   Acetyl-CoA + Butyryl-CoA <-> CoA + 3-Oxohexanoyl-CoA  (cytosol)
   Genes: BCPNCO_14705 or BCPNCO_19510

4. Octanoyl-CoA:acetyl-CoA C-acyltransferase (rxn02680_c0), EC 2.3.1.9, 2.3.1.16
   Acetyl-CoA + Octanoyl-CoA <-> CoA + 3-Oxodecanoyl-CoA  (cytosol)
   Genes: BCPNCO_14705 or BCPNCO_19510

5. myristoyl-CoA:acetylCoA C-myristoyltransferase (rxn02804_c0), EC 2.3.1.9, 2.3.1.16
   Acetyl-CoA + Myristoyl-CoA <-> CoA + 3-Oxopalmitoyl-CoA  (cytosol)
   Genes: BCPNCO_14705 or BCPNCO_19510

6. Decanoyl-CoA:acetyl-CoA C-acyltransferase (rxn03243_c0), EC 2.3.1.9, 2.3.1.16
   Acetyl-CoA + Decanoyl-CoA <-> CoA + 3-Oxododecanoyl-CoA  (cytosol)
   Genes: BCPNCO_14705 or BCPNCO_19510

7. Hexanoyl-CoA:acetyl-CoA C-acyltransferase (rxn03248_c0), EC 2.3.1.9, 2.3.1.16
   Acetyl-CoA + Hexanoyl-CoA <-> CoA + 3-Oxooctanoyl-CoA  (cytosol)
   Genes: BCPNCO_14705 or BCPNCO_19510

8. rxn03796 (rxn03796_c0), EC 2.3.1.9, 2.3.1.16
   CoA + Benzoyl acetyl-CoA <-> H+ + Acetyl-CoA + Benzoyl-CoA  (cytosol)
   Genes: BCPNCO_14705 or BCPNCO_19510

9. Acyl-CoA:acetyl-CoA C-acyltransferase (rxn05831_c0), EC 2.3.1.9, 2.3.1.16
   Acetyl-CoA + Acyl-CoA <-> CoA + 3-Oxoacyl-CoA  (cytosol)
   Genes: BCPNCO_14705 or BCPNCO_19510

10. Lauroyl-CoA:acetyl-CoA C-acyltransferase (rxn06510_c0), EC 2.3.1.9, 2.3.1.16
   Acetyl-CoA + Lauroyl-CoA <-> CoA + 3-Oxotetradecanoyl-CoA  (cytosol)
   Genes: BCPNCO_14705 or BCPNCO_19510

11. rxn07681 (rxn07681_c0), EC 2.3.1.9, 2.3.1.16
   Acetyl-CoA + OPC6-CoA <-> CoA + 3-Oxo-OPC8-CoA  (cytosol)
   Genes: BCPNCO_14705 or BCPNCO_19510

12. rxn07685 (rxn07685_c0), EC 2.3.1.9, 2.3.1.16
   Acetyl-CoA + OPC4-CoA <-> CoA + 3-Oxo-OPC6-CoA  (cytosol)
   Genes: BCPNCO_14705 or BCPNCO_19510

13. rxn07689 (rxn07689_c0), EC 2.3.1.9, 2.3.1.16
   Acetyl-CoA + (+)-7-Isojasmonic acid CoA <-> CoA + 3-Oxo-OPC4-CoA  (cytosol)
   Genes: BCPNCO_14705 or BCPNCO_19510

14. rxn07727 (rxn07727_c0), EC 2.3.1.9, 2.3.1.16
   Acetyl-CoA + (4Z,7Z,10Z,13Z,16Z,19Z)-Docosahexaenoyl-CoA <-> CoA + (6Z,9Z,12Z,15Z,18Z,21Z)-3-Oxotetracosahexa-6,9,12,15,18,21-enoyl-CoA  (cytosol)
   Genes: BCPNCO_14705 or BCPNCO_19510

15. rxn07743 (rxn07743_c0), EC 2.3.1.9, 2.3.1.16
   Acetyl-CoA + (4Z,7Z,10Z,13Z,16Z)-Docosapentaenoyl-CoA <-> CoA + (6Z,9Z,12Z,15Z,18Z)-3-Oxotetracosapenta-6,9,12,15,18-enoyl-CoA  (cytosol)
   Genes: BCPNCO_14705 or BCPNCO_19510

16. 7-methyl-3-oxo-6-octenoyl-CoA:acetyl-CoA C-acyltransferase (rxn07880_c0), EC 2.3.1.9, 2.3.1.16
   CoA + 7-Methyl-3-oxo-6-octenoyl-CoA <-> Acetyl-CoA + 5-Methylhex-4-enoyl-CoA  (cytosol)
   Genes: BCPNCO_14705 or BCPNCO_19510

17. 3-methylcrotonyl-CoA:acetyl-CoA C-acyltransferase (rxn07884_c0), EC 2.3.1.9, 2.3.1.16
   CoA + 5-Methyl-3-oxo-4-hexenoyl-CoA <-> H+ + Acetyl-CoA + Dimethylacryloyl-CoA  (cytosol)
   Genes: BCPNCO_14705 or BCPNCO_19510

18. 8-[(1R,2R)-3-oxo-2-{(Z)-pent-2-enyl}cyclopentyl]octanoate:NADP+ 4-oxidoreductase (rxn02441_c0), EC 1.3.1.42
   NADP + OPC-8:0 <-> H+ + NADPH + 12-OPDA  (cytosol)
   Genes: BCPNCO_05510

19. acetyl-CoA C-acyltransferase, putative / 3-ketoacyl-CoA thiolase, putative (rxn03288_c0), EC 2.3.1.9, 2.3.1.16
   CoA + 3alpha,7alpha-Dihydroxy-5beta-24-oxocholestanoyl-CoA -> Propionyl-CoA + Chenodeoxyglycocholoyl-CoA  (cytosol)
   Genes: BCPNCO_14705 or BCPNCO_19510

20. 3-ketoacyl-CoA thiolase (rxn08767_c0), EC 2.3.1.9, 2.3.1.16
   CoA + 3-Oxostearoyl-CoA -> H+ + Acetyl-CoA + Palmitoyl-CoA  (cytosol)
   Genes: BCPNCO_14705 or BCPNCO_19510